Transport, Inner Membrane in an organism or community that the file does not name
Subsystem of 1167 (emmaatlls/git_repository_emma), a genome-scale metabolic model of an organism or community that the file does not name. It holds 136 reactions and 54 genes.
The model file names no subsystems; reactions are grouped by the subsystem or pathway that their identifiers have in BiGG, VMH, KEGG or MetaCyc, so a group may be only a fragment of its pathway.

1. 1,2 diacylglycerol transport via flipping (periplasm to cytoplasm, n-C16:1)
   1,2-Diacyl-sn-glycerol (dihexadec-9-enoyl, n-C16:1) [periplasm] → 1,2-Diacyl-sn-glycerol (dihexadec-9-enoyl, n-C16:1) [cytosol]
   MetaNetX MNXR94679

2. 2-Acyl-sn-glycero-3-phosphatidate (n-C16:0) transporter via facilitated diffusion (periplasm)
   2-hexadecanoyl-sn-glycerol 3-phosphate [periplasm] → 2-hexadecanoyl-sn-glycerol 3-phosphate [cytosol]
   MetaNetX MNXR94746

3. 2-Acyl-sn-glycero-3-phosphatidate (n-C18:1) transporter via facilitated diffusion (periplasm)
   2-octadec-11-enoyl-sn-glycerol 3-phosphate [periplasm] → 2-octadec-11-enoyl-sn-glycerol 3-phosphate [cytosol]
   MetaNetX MNXR94749

4. 2-Acyl-sn-glycero-3-phosphoethanolamine (n-C18:1) transporter via facilitated diffusion (periplasm)
   2-Acyl-sn-glycero-3-phosphoethanolamine (n-C18:1) [periplasm] → 2-Acyl-sn-glycero-3-phosphoethanolamine (n-C18:1) [cytosol]
   MetaNetX MNXR94756

5. 2-Acyl-sn-glycero-3-phosphoglycerol (n-C12:0) transporter via facilitated diffusion (periplasm)
   2-Acyl-sn-glycero-3-phosphoglycerol (n-C12:0) [periplasm] → 2-Acyl-sn-glycero-3-phosphoglycerol (n-C12:0) [cytosol]
   MetaNetX MNXR94764

6. 2-Acyl-sn-glycero-3-phosphoglycerol (n-C14:0) transporter via facilitated diffusion (periplasm)
   2-Acyl-sn-glycero-3-phosphoglycerol (n-C14:0) [periplasm] → 2-Acyl-sn-glycero-3-phosphoglycerol (n-C14:0) [cytosol]
   MetaNetX MNXR94765

7. 2-Acyl-sn-glycero-3-phosphoglycerol (n-C14:1) transporter via facilitated diffusion (periplasm)
   2-Acyl-sn-glycero-3-phosphoglycerol (n-C14:1) [periplasm] → 2-Acyl-sn-glycero-3-phosphoglycerol (n-C14:1) [cytosol]
   MetaNetX MNXR94766

8. 2-Acyl-sn-glycero-3-phosphoglycerol (n-C16:0) transporter via facilitated diffusion (periplasm)
   2-Acyl-sn-glycero-3-phosphoglycerol (n-C16:0) [periplasm] → 2-Acyl-sn-glycero-3-phosphoglycerol (n-C16:0) [cytosol]
   MetaNetX MNXR94767

9. 2-Acyl-sn-glycero-3-phosphoglycerol (n-C18:0) transporter via facilitated diffusion (periplasm)
   2-Acyl-sn-glycero-3-phosphoglycerol (n-C18:0) [periplasm] → 2-Acyl-sn-glycero-3-phosphoglycerol (n-C18:0) [cytosol]
   MetaNetX MNXR94769

10. 2-Acyl-sn-glycero-3-phosphoglycerol (n-C18:1) transporter via facilitated diffusion (periplasm)
   2-Acyl-sn-glycero-3-phosphoglycerol (n-C18:1) [periplasm] → 2-Acyl-sn-glycero-3-phosphoglycerol (n-C18:1) [cytosol]
   MetaNetX MNXR94770

11. 4-hydroxybenzoate transport out via antiporter
   4-Hydroxybenzoate [cytosol] + H+ [periplasm] → 4-Hydroxybenzoate [periplasm] + H+ [cytosol]
   Genes: BDLOJB_01209

12. 5-Dehydro-D-gluconate transport via proton symport, reversible (periplasm)
   5-Dehydro-D-gluconate [periplasm] + H+ [periplasm] → 5-Dehydro-D-gluconate [cytosol] + H+ [cytosol]
   Genes: BDLOJB_00554
   Rhea 28819, 28820; MetaNetX MNXR95066

13. Acetaldehyde reversible transport (periplasm)
   Acetaldehyde [periplasm] ⇌ Acetaldehyde [cytosol]
   Genes: none (spontaneous)
   MetaNetX MNXR95212

14. Acetate transport out via proton symport (periplasm)
   Acetate [periplasm] + H+ [periplasm] → Acetate [cytosol] + H+ [cytosol]
   MetaNetX MNXR95429

15. Adenosine transport in via proton symport (periplasm)
   Adenosine [periplasm] + H+ [periplasm] → Adenosine [cytosol] + H+ [cytosol]
   Genes: BDLOJB_05062
   Rhea 29987, 29988; MetaNetX MNXR95461

16. 2-oxoglutarate reversible transport via symport (periplasm)
   2-Oxoglutarate [periplasm] + H+ [periplasm] → 2-Oxoglutarate [cytosol] + H+ [cytosol]
   Genes: BDLOJB_02902
   Rhea 29011, 29012; MetaNetX MNXR95661

17. Ampicilin transport  periplasm
   Ampicillin [periplasm] → Ampicillin [cytosol]

18. L-arabinose transport via proton antiport (periplasm)
   L-Arabinose [cytosol] + H+ [periplasm] → L-Arabinose [periplasm] + H+ [cytosol]
   Genes: BDLOJB_00134 or BDLOJB_01646
   MetaNetX MNXR95937

19. Arsenite transporter via sodium antiport (periplasm)
   Arsenite [cytosol] + Sodium [periplasm] → Arsenite [periplasm] + Sodium [cytosol]
   Genes: BDLOJB_03716
   MetaNetX MNXR96071

20. L-aspartate transport via ABC system (periplasm), EC 3.6.3.21
   L-Aspartate [periplasm] + ATP [cytosol] + H2O [cytosol] → ADP [cytosol] + L-Aspartate [cytosol] + H+ [cytosol] + Phosphate [cytosol]
   Genes: BDLOJB_03949
   Rhea 29039, 29040; MetaNetX MNXR96103

21. Aspartate transport via proton symport (2 H) (periplasm)
   L-Aspartate [periplasm] + 2 H+ [periplasm] → L-Aspartate [cytosol] + 2 H+ [cytosol]
   Genes: BDLOJB_00706
   Rhea 29287, 29288; MetaNetX MNXR96104

22. Butyrate transport via sodium symport (periplasm)
   Butyrate (n-C4:0) [periplasm] + Sodium [periplasm] → Butyrate (n-C4:0) [cytosol] + Sodium [cytosol]
   MetaNetX MNXR96354

23. Benzoate transport in via proton symport (periplasm)
   Benzoate [periplasm] + H+ [periplasm] → Benzoate [cytosol] + H+ [cytosol]
   MetaNetX MNXR96371

24. Lysine/Cadaverine antiporter (periplasm)
   1,5-Diaminopentane [cytosol] + H+ [periplasm] + L-Lysine [periplasm] → 1,5-Diaminopentane [periplasm] + H+ [cytosol] + L-Lysine [cytosol]
   MetaNetX MNXR96445

25. Chloramphenicol transport via diffusion  periplasm to cytosol
   Chloramphenicol [periplasm] → Chloramphenicol [cytosol]

26. CO2 transporter via diffusion (periplasm)
   CO2 [periplasm] ⇌ CO2 [cytosol]
   Genes: none (spontaneous)
   MetaNetX MNXR96810

27. Chromate transport via ABC system (periplasm)
   ATP [cytosol] + Chromate [periplasm] + H2O [cytosol] → ADP [cytosol] + Chromate [cytosol] + H+ [cytosol] + Phosphate [cytosol]
   Genes: BDLOJB_01921
   MetaNetX MNXR96912

28. Copper transport via ABC system (periplasm), EC 3.6.3.4
   ATP [cytosol] + Copper [periplasm] + H2O [cytosol] → ADP [cytosol] + Copper [cytosol] + H+ [cytosol] + Phosphate [cytosol]
   Genes: BDLOJB_04233
   Rhea 10376, 10377; MetaNetX MNXR96952

29. Cytidine transport in via proton symport (periplasm)
   Cytidine [periplasm] + H+ [periplasm] → Cytidine [cytosol] + H+ [cytosol]
   Genes: BDLOJB_05062
   Rhea 29983, 29984; MetaNetX MNXR97044

30. Co transport via diffusion (periplasm to cytosol)
   Carbon monoxide [periplasm] ⇌ Carbon monoxide [cytosol]
   Genes: none (spontaneous)
   MetaNetX MNXR96863

31. Deoxyadenosine transport in via proton symport (periplasm)
   Deoxyadenosine [periplasm] + H+ [periplasm] → Deoxyadenosine [cytosol] + H+ [cytosol]
   Genes: BDLOJB_05062
   Rhea 29979, 29980; MetaNetX MNXR97080

32. D-alanine transport via ABC peptide transporter
   D-Alanine [periplasm] + ATP [cytosol] + H2O [cytosol] → ADP [cytosol] + D-Alanine [cytosol] + H+ [cytosol] + Phosphate [cytosol]

33. Deoxycytidine transport in via proton symport (periplasm)
   Deoxycytidine [periplasm] + H+ [periplasm] → Deoxycytidine [cytosol] + H+ [cytosol]
   Genes: BDLOJB_05062
   Rhea 29975, 29976; MetaNetX MNXR97209

34. Deoxyguanosine transport in via proton symport (periplasm)
   Deoxyguanosine [periplasm] + H+ [periplasm] → Deoxyguanosine [cytosol] + H+ [cytosol]
   Genes: BDLOJB_05062
   MetaNetX MNXR97325

35. Deoxyinosine transport in via proton symport (periplasm)
   Deoxyinosine [periplasm] + H+ [periplasm] → Deoxyinosine [cytosol] + H+ [cytosol]
   Genes: BDLOJB_05062
   Rhea 29971, 29972; MetaNetX MNXR97465

36. Deoxyuridine transport in via proton symport (periplasm)
   Deoxyuridine [periplasm] + H+ [periplasm] → Deoxyuridine [cytosol] + H+ [cytosol]
   Genes: BDLOJB_05062
   Rhea 29967, 29968; MetaNetX MNXR97820

37. Fatty-acid--CoA ligase (isovalerate transport via vectoral Co-A coupling)
   3-Methylbutanoic acid [periplasm] + ATP [cytosol] + CoA [cytosol] + H+ [periplasm] → AMP [cytosol] + H+ [cytosol] + Isovaleryl-CoA [cytosol] + Diphosphate [cytosol]
   MetaNetX MNXR99202

38. Fatty-acid--CoA ligase (pentanoate / valerate transport via vectoral Co-A coupling)
   ATP [cytosol] + CoA [cytosol] + H+ [periplasm] + Pentanoate [periplasm] → AMP [cytosol] + H+ [cytosol] + Diphosphate [cytosol] + Pentanoyl-CoA [cytosol]
   MetaNetX MNXR99203

39. Formaldehyde transport via diffusion (periplasm)
   Formaldehyde [periplasm] ⇌ Formaldehyde [cytosol]
   Genes: none (spontaneous)
   MetaNetX MNXR99238

40. Iron (III) transport via ABC system (GTP) (periplasm)
   Iron (Fe3+) [periplasm] + GTP [cytosol] + H2O [cytosol] → Iron (Fe3+) [cytosol] + GDP [cytosol] + H+ [cytosol] + Phosphate [cytosol]
   Genes: BDLOJB_03468
   MetaNetX MNXR99513

41. L-fucose transport via proton symport (periplasm)
   L-Fucose [periplasm] + H+ [periplasm] → L-Fucose [cytosol] + H+ [cytosol]
   Genes: BDLOJB_00413
   MetaNetX MNXR99703

42. Fumarate transport via proton symport (2 H) (periplasm)
   Fumarate [periplasm] + 2 H+ [periplasm] → Fumarate [cytosol] + 2 H+ [cytosol]
   Genes: BDLOJB_00706
   Rhea 29331, 29332; MetaNetX MNXR99711

43. D-galacturonate transport via proton symport, reversible (periplasm)
   D-Galacturonate [periplasm] + H+ [periplasm] → D-Galacturonate [cytosol] + H+ [cytosol]
   Genes: BDLOJB_00395 or BDLOJB_00524
   MetaNetX MNXR100020

44. D-gluconate transport via proton symport, reversible (periplasm)
   D-Gluconate [periplasm] + H+ [periplasm] → D-Gluconate [cytosol] + H+ [cytosol]
   Genes: BDLOJB_00554
   Rhea 28831, 28832; MetaNetX MNXR100209

45. D-glucuronate transport via proton symport, reversible (periplasm)
   D-Glucuronate [periplasm] + H+ [periplasm] → D-Glucuronate [cytosol] + H+ [cytosol]
   Genes: BDLOJB_00395 or BDLOJB_00524
   Rhea 28955, 28956; MetaNetX MNXR100234

46. D-glucose transport in via proton symport (periplasm)
   D-Glucose [periplasm] + H+ [periplasm] → D-Glucose [cytosol] + H+ [cytosol]
   Genes: BDLOJB_04752
   MetaNetX MNXR100238

47. L-glutamine transport via ABC system (periplasm), EC 3.6.3.21
   ATP [cytosol] + L-Glutamine [periplasm] + H2O [cytosol] → ADP [cytosol] + L-Glutamine [cytosol] + H+ [cytosol] + Phosphate [cytosol]
   Genes: BDLOJB_01243 or BDLOJB_04568
   Rhea 29895, 29896; MetaNetX MNXR100258

48. Glutarate reversible transport via symport  periplasm
   Glutarate [periplasm] + H+ [periplasm] → Glutarate [cytosol] + H+ [cytosol]
   Genes: BDLOJB_02902

49. L-glutamate transport via ABC system (periplasm), EC 3.6.3.21
   ATP [cytosol] + L-Glutamate [periplasm] + H2O [cytosol] → ADP [cytosol] + L-Glutamate [cytosol] + H+ [cytosol] + Phosphate [cytosol]
   Genes: BDLOJB_03949
   Rhea 29035, 29036; MetaNetX MNXR100299

50. Glycerol transport via channel (periplasm)
   Glycerol [cytosol] ⇌ Glycerol [periplasm]
   Genes: none (spontaneous)
   Rhea 29675, 29676; MetaNetX MNXR100343

51. Glutathione export via ABC system (cytoplasm to periplasm)
   ATP [cytosol] + Reduced glutathione [cytosol] + H2O [cytosol] → ADP [cytosol] + Reduced glutathione [periplasm] + H+ [cytosol] + Phosphate [cytosol]
   Genes: BDLOJB_00275
   Rhea 29787, 29788; MetaNetX MNXR100447

52. H2O transport via diffusion (periplasm)
   H2O [periplasm] ⇌ H2O [cytosol]
   Genes: BDLOJB_04058 (can also be spontaneous)
   Rhea 29667, 29668; MetaNetX MNXR98641

53. Hydrogen transport diffusion (periplasm)
   Hydrogen [periplasm] ⇌ Hydrogen [cytosol]
   Genes: none (spontaneous)
   MetaNetX MNXR100495

54. L-histidine transport via ABC system (periplasm), EC 3.6.3.21
   ATP [cytosol] + H2O [cytosol] + L-Histidine [periplasm] → ADP [cytosol] + H+ [cytosol] + L-Histidine [cytosol] + Phosphate [cytosol]
   Genes: BDLOJB_01515
   Rhea 29891, 29892; MetaNetX MNXR100644

55. L-histidine reversible transport via proton symport (periplasm)
   H+ [periplasm] + L-Histidine [periplasm] → H+ [cytosol] + L-Histidine [cytosol]
   Genes: BDLOJB_01574
   Rhea 37047, 37048; MetaNetX MNXR100645

56. L-homoserineserine efflux via proton symport
   H+ [periplasm] + L-Homoserine [cytosol] → H+ [cytosol] + L-Homoserine [periplasm]
   Genes: BDLOJB_05053
   Rhea 29003, 29004; MetaNetX MNXR100676

57. L-idonate transport via proton symport, reversible (periplasm), EC 3.6.3
   H+ [periplasm] + L-Idonate [periplasm] → H+ [cytosol] + L-Idonate [cytosol]
   Genes: BDLOJB_00554
   Rhea 29571, 29572; MetaNetX MNXR100803

58. Indole transport via proton symport, irreversible (periplasm)
   H+ [periplasm] + Indole [periplasm] → H+ [cytosol] + Indole [cytosol]
   Genes: BDLOJB_00417 or BDLOJB_02409 or (BDLOJB_02409 and BDLOJB_02410)
   Rhea 29227, 29228; MetaNetX MNXR100835

59. Na+/myo-inositol symporter (periplasm)
   Myo-Inositol [periplasm] + Sodium [periplasm] → Myo-Inositol [cytosol] + Sodium [cytosol]
   Genes: BDLOJB_01587
   MetaNetX MNXR100840

60. KDO(2)-lipid IV A transport via ABC system (periplasm)
   ATP [cytosol] + H2O [cytosol] + KDO(2)-lipid IV(A) [cytosol] → ADP [cytosol] + H+ [cytosol] + KDO(2)-lipid IV(A) [periplasm] + Phosphate [cytosol]
   Genes: BDLOJB_00937 or BDLOJB_01521
   Rhea 35247, 35248; MetaNetX MNXR100899

61. L-alanyl-D-glutamate transport in via proton symport (periplasm)
   L-alanine-D-glutamate [periplasm] + H+ [periplasm] → L-alanine-D-glutamate [cytosol] + H+ [cytosol]
   Genes: BDLOJB_02917
   Rhea 35123, 35124; MetaNetX MNXR101004

62. L-alanyl-L-glutamate transport in via proton symport (periplasm)
   L-alanine-L-glutamate [periplasm] + H+ [periplasm] → L-alanine-L-glutamate [cytosol] + H+ [cytosol]
   Genes: BDLOJB_02917
   Rhea 35131, 35132; MetaNetX MNXR101006

63. Lactose transport via proton aniport (periplasm)
   H+ [periplasm] + Lactose [cytosol] → H+ [cytosol] + Lactose [periplasm]
   Genes: BDLOJB_00134 or BDLOJB_01646 or BDLOJB_05047
   Rhea 28863, 28864; MetaNetX MNXR101026

64. L-lysine transport via ABC system (periplasm), EC 3.6.3.21
   ATP [cytosol] + H2O [cytosol] + L-Lysine [periplasm] → ADP [cytosol] + H+ [cytosol] + L-Lysine [cytosol] + Phosphate [cytosol]
   Genes: BDLOJB_00577 or BDLOJB_01515
   Rhea 29887, 29888; MetaNetX MNXR101265

65. L-Lyxose transport via proton symport (periplasm)
   H+ [periplasm] + L-Lyxose [periplasm] → H+ [cytosol] + L-Lyxose [cytosol]
   Genes: BDLOJB_00498
   MetaNetX MNXR101271

66. D-Malate transport via proton symport (2 H) (periplasm)
   2 H+ [periplasm] + D-Malate [periplasm] → 2 H+ [cytosol] + D-Malate [cytosol]
   Genes: BDLOJB_00706
   Rhea 28715, 28716; MetaNetX MNXR101340

67. Malate transport via proton symport (2 H) (periplasm)
   2 H+ [periplasm] + L-Malate [periplasm] → 2 H+ [cytosol] + L-Malate [cytosol]
   Genes: BDLOJB_00706 or BDLOJB_03020
   Rhea 29339, 29340; MetaNetX MNXR101370

68. Methanol reversible transport via diffusion (periplasm)
   Methanol [periplasm] ⇌ Methanol [cytosol]
   Genes: none (spontaneous)
   Rhea 34871, 34872; MetaNetX MNXR101464

69. D-methionine transport via ABC system (periplasm)
   ATP [cytosol] + H2O [cytosol] + D-Methionine [periplasm] → ADP [cytosol] + H+ [cytosol] + D-Methionine [cytosol] + Phosphate [cytosol]
   Genes: BDLOJB_01921 or BDLOJB_03949 or (BDLOJB_00295 and BDLOJB_00297) or (BDLOJB_00296 and BDLOJB_00297) or (BDLOJB_00295 and BDLOJB_00296 and BDLOJB_00297)
   Rhea 29767, 29768; MetaNetX MNXR101472

70. L-methionine transport via ABC system (periplasm)
   ATP [cytosol] + H2O [cytosol] + L-Methionine [periplasm] → ADP [cytosol] + H+ [cytosol] + L-Methionine [cytosol] + Phosphate [cytosol]
   Genes: BDLOJB_01921 or BDLOJB_03949 or (BDLOJB_00295 and BDLOJB_00297) or (BDLOJB_00296 and BDLOJB_00297) or (BDLOJB_00295 and BDLOJB_00296 and BDLOJB_00297)
   Rhea 29779, 29780; MetaNetX MNXR101489

71. Magnesium transport in via proton symport (periplasm)
   H+ [periplasm] + Magnesium [periplasm] → H+ [cytosol] + Magnesium [cytosol]
   Genes: BDLOJB_04347
   MetaNetX MNXR101553

72. Passive diffusion
   M-Xylene [periplasm] ⇌ M-Xylene [cytosol]
   MetaNetX MNXR101794

73. NMN permease (periplasm)
   NMN [periplasm] → NMN [cytosol]
   Genes: BDLOJB_03096
   Rhea 28482, 28483; MetaNetX MNXR101972

74. Nitrate transport in via proton symport (periplasm)
   H+ [periplasm] + Nitrate [periplasm] → H+ [cytosol] + Nitrate [cytosol]
   Genes: BDLOJB_00874
   MetaNetX MNXR101993

75. Oxaloacetate transport via proton symport 2 H  periplasm
   2 H+ [periplasm] + Oxaloacetate [periplasm] → 2 H+ [cytosol] + Oxaloacetate [cytosol]
   Genes: BDLOJB_00706
   MetaNetX MNXR102101

76. Ornithine transport via ABC system (periplasm), EC 3.6.3.21
   ATP [cytosol] + H2O [cytosol] + Ornithine [periplasm] → ADP [cytosol] + H+ [cytosol] + Ornithine [cytosol] + Phosphate [cytosol]
   Genes: BDLOJB_00577 or BDLOJB_01515
   Rhea 29883, 29884; MetaNetX MNXR102222

77. Orotate transport via proton symport (2 H) (periplasm)
   2 H+ [periplasm] + Orotate [periplasm] → 2 H+ [cytosol] + Orotate [cytosol]
   Genes: BDLOJB_00706 or BDLOJB_03020
   Rhea 29347, 29348; MetaNetX MNXR102229

78. Phosphatidate transport via ABC system (n-C16:0, periplasm)
   ATP [cytosol] + H2O [cytosol] + 1,2-dihexadecanoyl-sn-glycerol 3-phosphate [cytosol] → ADP [cytosol] + H+ [cytosol] + 1,2-dihexadecanoyl-sn-glycerol 3-phosphate [periplasm] + Phosphate [cytosol]
   Genes: BDLOJB_00937 or BDLOJB_01521 or BDLOJB_04980
   MetaNetX MNXR102307

79. Phosphatidate transport via ABC system (n-C16:1, periplasm)
   ATP [cytosol] + H2O [cytosol] + 1,2-dihexadec-9-enoyl-sn-glycerol 3-phosphate [cytosol] → ADP [cytosol] + H+ [cytosol] + 1,2-dihexadec-9-enoyl-sn-glycerol 3-phosphate [periplasm] + Phosphate [cytosol]
   Genes: BDLOJB_00937 or BDLOJB_01521 or BDLOJB_04980
   MetaNetX MNXR102308

80. Phosphatidate transport via ABC system (n-C18:1, periplasm)
   ATP [cytosol] + H2O [cytosol] + 1,2-dioctadec-11-enoyl-sn-glycerol 3-phosphate [cytosol] → ADP [cytosol] + H+ [cytosol] + 1,2-dioctadec-11-enoyl-sn-glycerol 3-phosphate [periplasm] + Phosphate [cytosol]
   Genes: BDLOJB_00937 or BDLOJB_01521 or BDLOJB_04980
   MetaNetX MNXR102310

81. Phosphatidylethanolamine transport via ABC system (n-C16:0, periplasm)
   ATP [cytosol] + H2O [cytosol] + Phosphatidylethanolamine (dihexadecanoyl, n-C16:0) [cytosol] → ADP [cytosol] + H+ [cytosol] + Phosphatidylethanolamine (dihexadecanoyl, n-C16:0) [periplasm] + Phosphate [cytosol]
   Genes: BDLOJB_00937 or BDLOJB_01521 or BDLOJB_04980
   MetaNetX MNXR102444

82. Phosphatidylethanolamine transport via ABC system (n-C16:1, periplasm)
   ATP [cytosol] + H2O [cytosol] + Phosphatidylethanolamine (dihexadec-9enoyl, n-C16:1) [cytosol] → ADP [cytosol] + H+ [cytosol] + Phosphatidylethanolamine (dihexadec-9enoyl, n-C16:1) [periplasm] + Phosphate [cytosol]
   Genes: BDLOJB_00937 or BDLOJB_01521 or BDLOJB_04980
   MetaNetX MNXR102445

83. Phosphatidylethanolamine transport via ABC system (n-C18:1, periplasm)
   ATP [cytosol] + H2O [cytosol] + Phosphatidylethanolamine (dioctadec-11-enoyl, n-C18:1) [cytosol] → ADP [cytosol] + H+ [cytosol] + Phosphatidylethanolamine (dioctadec-11-enoyl, n-C18:1) [periplasm] + Phosphate [cytosol]
   Genes: BDLOJB_00937 or BDLOJB_01521 or BDLOJB_04980
   MetaNetX MNXR102459

84. Phosphatidylglycerol transport via ABC system (n-C12:0, periplasm)
   ATP [cytosol] + H2O [cytosol] + Phosphatidylglycerol (didodecanoyl, n-C12:0) [cytosol] → ADP [cytosol] + H+ [cytosol] + Phosphatidylglycerol (didodecanoyl, n-C12:0) [periplasm] + Phosphate [cytosol]
   Genes: BDLOJB_00937 or BDLOJB_01521 or BDLOJB_04980
   MetaNetX MNXR102516

85. Phosphatidylglycerol transport via ABC system (n-C14:0, periplasm)
   ATP [cytosol] + H2O [cytosol] + Phosphatidylglycerol (ditetradecanoyl, n-C14:0) [cytosol] → ADP [cytosol] + H+ [cytosol] + Phosphatidylglycerol (ditetradecanoyl, n-C14:0) [periplasm] + Phosphate [cytosol]
   Genes: BDLOJB_00937 or BDLOJB_01521 or BDLOJB_04980
   MetaNetX MNXR102517

86. Phosphatidylglycerol transport via ABC system (n-C14:1, periplasm)
   ATP [cytosol] + H2O [cytosol] + Phosphatidylglycerol (ditetradec-7-enoyl, n-C14:1) [cytosol] → ADP [cytosol] + H+ [cytosol] + Phosphatidylglycerol (ditetradec-7-enoyl, n-C14:1) [periplasm] + Phosphate [cytosol]
   Genes: BDLOJB_00937 or BDLOJB_01521 or BDLOJB_04980
   MetaNetX MNXR102518

87. Phosphatidylglycerol transport via ABC system (n-C16:0, periplasm)
   ATP [cytosol] + H2O [cytosol] + Phosphatidylglycerol (dihexadecanoyl, n-C16:0) [cytosol] → ADP [cytosol] + H+ [cytosol] + Phosphatidylglycerol (dihexadecanoyl, n-C16:0) [periplasm] + Phosphate [cytosol]
   Genes: BDLOJB_00937 or BDLOJB_01521 or BDLOJB_04980
   MetaNetX MNXR102519

88. Phosphatidylglycerol transport via ABC system (n-C16:1, periplasm)
   ATP [cytosol] + H2O [cytosol] + Phosphatidylglycerol (dihexadec-9-enoyl, n-C16:1) [cytosol] → ADP [cytosol] + H+ [cytosol] + Phosphatidylglycerol (dihexadec-9-enoyl, n-C16:1) [periplasm] + Phosphate [cytosol]
   Genes: BDLOJB_00937 or BDLOJB_01521 or BDLOJB_04980
   MetaNetX MNXR102520

89. Phosphatidylglycerol transport via ABC system (n-C18:0, periplasm)
   ATP [cytosol] + H2O [cytosol] + Phosphatidylglycerol (dioctadecanoyl, n-C18:0) [cytosol] → ADP [cytosol] + H+ [cytosol] + Phosphatidylglycerol (dioctadecanoyl, n-C18:0) [periplasm] + Phosphate [cytosol]
   Genes: BDLOJB_00937 or BDLOJB_01521 or BDLOJB_04980
   MetaNetX MNXR102521

90. Phosphatidylglycerol transport via ABC system (n-C18:1, periplasm)
   ATP [cytosol] + H2O [cytosol] + Phosphatidylglycerol (dioctadec-11-enoyl, n-C18:1) [cytosol] → ADP [cytosol] + H+ [cytosol] + Phosphatidylglycerol (dioctadec-11-enoyl, n-C18:1) [periplasm] + Phosphate [cytosol]
   Genes: BDLOJB_00937 or BDLOJB_01521 or BDLOJB_04980
   MetaNetX MNXR102524

91. Phosphatidylglycerophosphate transport via ABC system (n-C16:0, periplasm)
   ATP [cytosol] + H2O [cytosol] + Phosphatidylglycerophosphate (dihexadecanoyl, n-C16:0) [cytosol] → ADP [cytosol] + H+ [cytosol] + Phosphatidylglycerophosphate (dihexadecanoyl, n-C16:0) [periplasm] + Phosphate [cytosol]
   Genes: BDLOJB_00937 or BDLOJB_01521 or BDLOJB_04980
   MetaNetX MNXR102553

92. L-phenylalanine reversible transport via proton symport (periplasm)
   H+ [periplasm] + L-Phenylalanine [periplasm] → H+ [cytosol] + L-Phenylalanine [cytosol]
   Genes: BDLOJB_01574
   Rhea 28923, 28924; MetaNetX MNXR102635

93. Inorganic diphosphatase (one proton translocation) (periplasm), EC 3.6.1.1
   H2O [cytosol] + Diphosphate [cytosol] → H+ [periplasm] + 2 Phosphate [cytosol]
   Genes: BDLOJB_02981
   Rhea 24576, 24577; KEGG R00004; MetaNetX MNXR100808

94. Na+/Propionate symporter (periplasm)
   Sodium [periplasm] + Propionate (n-C3:0) [periplasm] → Sodium [cytosol] + Propionate (n-C3:0) [cytosol]
   MetaNetX MNXR103093

95. L-Prolinylglycine (Pro-Gly) transport via ABC system (periplasm)
   ATP [cytosol] + H2O [cytosol] + L-Prolinylglycine [periplasm] → ADP [cytosol] + H+ [cytosol] + Phosphate [cytosol] + L-Prolinylglycine [cytosol]
   MetaNetX MNXR103190

96. Putrescine transport via ABC system (periplasm), EC 3.6.3.31
   ATP [cytosol] + H2O [cytosol] + Putrescine [periplasm] → ADP [cytosol] + H+ [cytosol] + Phosphate [cytosol] + Putrescine [cytosol]
   Genes: BDLOJB_01723
   Rhea 29995, 29996; MetaNetX MNXR103338

97. Pyruvate transport via sodium symport
   Sodium [periplasm] + Pyruvate [periplasm] → Sodium [cytosol] + Pyruvate [cytosol]
   MetaNetX MNXR103387

98. P methyltoluene passive diffusion
   P-methyltoluene [periplasm] → P-methyltoluene [cytosol]
   MetaNetX MNXR103388

99. D-ribose transport via ABC system (periplasm), EC 3.6.3.17
   ATP [cytosol] + H2O [cytosol] + D-Ribose [periplasm] → ADP [cytosol] + H+ [cytosol] + Phosphate [cytosol] + D-Ribose [cytosol]
   Genes: BDLOJB_00039 or BDLOJB_02737
   Rhea 29903, 29904; MetaNetX MNXR104034

100. L-rhamnose transport via proton symport (periplasm)
   H+ [periplasm] + L-Rhamnose [periplasm] → H+ [cytosol] + L-Rhamnose [cytosol]
   Genes: BDLOJB_00498
   Rhea 29947, 29948; MetaNetX MNXR104041

101. Salmochelin S4 transport via ABC system periplasm
   ATP [cytosol] + H2O [cytosol] + Salmochelin-S4 [cytosol] → ADP [cytosol] + H+ [cytosol] + Phosphate [cytosol] + Salmochelin-S4 [periplasm]
   Genes: BDLOJB_00275
   MetaNetX MNXR104260

102. Shikimate transport in via proton symport (periplasm)
   H+ [periplasm] + Shikimate [periplasm] → H+ [cytosol] + Shikimate [cytosol]
   Genes: BDLOJB_02902
   Rhea 28971, 28972; MetaNetX MNXR104393

103. Sulfite transport via ABC system (periplasm)
   ATP [cytosol] + H2O [cytosol] + Sulfite [periplasm] → ADP [cytosol] + H+ [cytosol] + Phosphate [cytosol] + Sulfite [cytosol]
   Genes: BDLOJB_01921
   MetaNetX MNXR104458

104. Spermidine transport out via proton antiport (periplasm)
   H+ [periplasm] + Spermidine [cytosol] → H+ [cytosol] + Spermidine [periplasm]
   Genes: BDLOJB_02084
   Rhea 28735, 28736; MetaNetX MNXR104497

105. Thymidine transport in via proton symport (periplasm)
   H+ [periplasm] + Thymidine [periplasm] → H+ [cytosol] + Thymidine [cytosol]
   Genes: BDLOJB_05062
   Rhea 29955, 29956; MetaNetX MNXR104818

106. L-threonine efflux transport via proton antiport (periplasm)
   H+ [periplasm] + L-Threonine [cytosol] → H+ [cytosol] + L-Threonine [periplasm]
   Genes: BDLOJB_05053
   Rhea 28995, 28996; MetaNetX MNXR104851

107. Trinitrotoluene transport via diffusion  periplasm to cytosol  irreversible
   2 4 6 Trinitrotoluene [periplasm] → 2 4 6 Trinitrotoluene [cytosol]

108. Toluene transport via diffusion
   Toluene [periplasm] → Toluene [cytosol]
   MetaNetX MNXR104917

109. L-tryptophan reversible transport via proton symport (periplasm)
   H+ [periplasm] + L-Tryptophan [periplasm] → H+ [cytosol] + L-Tryptophan [cytosol]
   Genes: BDLOJB_01574
   Rhea 28879, 28880; MetaNetX MNXR104950

110. Tetracycline transport
   H+ [periplasm] + Tetracycline [periplasm] → H+ [cytosol] + Tetracycline [cytosol]

111. L-tyrosine reversible transport via proton symport (periplasm)
   H+ [periplasm] + L-Tyrosine [periplasm] → H+ [cytosol] + L-Tyrosine [cytosol]
   Genes: BDLOJB_01574
   Rhea 28875, 28876; MetaNetX MNXR105003

112. Uridine transport in via proton symport (periplasm)
   H+ [periplasm] + Uridine [periplasm] → H+ [cytosol] + Uridine [cytosol]
   Genes: BDLOJB_05062
   Rhea 29951, 29952; MetaNetX MNXR105166

113. Xanthosine transport via proton symport (periplasm)
   H+ [periplasm] + Xanthosine [periplasm] → H+ [cytosol] + Xanthosine [cytosol]
   Genes: BDLOJB_05062
   Rhea 28939, 28940; MetaNetX MNXR105246

114. D-xylose transport in via proton symport (periplasm)
   H+ [periplasm] + D-Xylose [periplasm] → H+ [cytosol] + D-Xylose [cytosol]
   Genes: BDLOJB_01580 or BDLOJB_04752
   Rhea 28959, 28960; MetaNetX MNXR105271

115. Arsenate reversible transport via symport (periplasm)
   Arsenate [periplasm] + H+ [periplasm] → Arsenate [cytosol] + H+ [cytosol]
   MetaNetX MNXR96074

116. Arsenate transporter via sodium antiport (periplasm)
   Arsenate [cytosol] + Sodium [periplasm] → Arsenate [periplasm] + Sodium [cytosol]
   Genes: BDLOJB_03716
   MetaNetX MNXR96075

117. Cadmium (Cd+2) transport out via proton antiport (periplasm)
   Cadmium [cytosol] + H+ [periplasm] + Potassium [periplasm] → Cadmium [periplasm] + H+ [cytosol] + Potassium [cytosol]
   Genes: BDLOJB_03728 or (BDLOJB_00013 and BDLOJB_04547)
   MetaNetX MNXR96498

118. Ammonium transport out via K+ antiport (periplasm)
   Potassium [cytosol] + Ammonium [periplasm] → Potassium [periplasm] + Ammonium [cytosol]
   Genes: BDLOJB_03836
   MetaNetX MNXR101952

119. Cobalt transport out via proton antiporter (periplasm)
   Co2+ [cytosol] + H+ [periplasm] + Potassium [periplasm] → Co2+ [periplasm] + H+ [cytosol] + Potassium [cytosol]
   Genes: BDLOJB_03728 or (BDLOJB_00013 and BDLOJB_04547)
   MetaNetX MNXR96822

120. Iron(II) transport out via antiport (periplasm)
   Fe2+ [cytosol] + H+ [periplasm] + Potassium [periplasm] → Fe2+ [periplasm] + H+ [cytosol] + Potassium [cytosol]
   Genes: BDLOJB_03728 or (BDLOJB_00013 and BDLOJB_04547)
   MetaNetX MNXR99507

121. Iron (II) transport via ABC system (GTP) (periplasm)
   Fe2+ [periplasm] + GTP [cytosol] + H2O [cytosol] → Fe2+ [cytosol] + GDP [cytosol] + H+ [cytosol] + Phosphate [cytosol]
   Genes: BDLOJB_03468
   MetaNetX MNXR99502

122. H+/K+ gastric/non-gastric P-ATPase and ABC ATPase (periplasm), EC 3.6.3.10, 3.6.3.12
   ATP [cytosol] + H2O [cytosol] + Potassium [periplasm] → ADP [cytosol] + H+ [periplasm] + Potassium [cytosol] + Phosphate [cytosol]
   Genes: BDLOJB_03573
   Rhea 16777, 16778; MetaNetX MNXR100657

123. Nickel transport out via antiport (periplasm)
   H+ [periplasm] + Potassium [periplasm] + Nickel [cytosol] → H+ [cytosol] + Potassium [cytosol] + Nickel [periplasm]
   Genes: BDLOJB_03728 or (BDLOJB_00013 and BDLOJB_04547)
   MetaNetX MNXR101957

124. Zinc transport out via antiport (periplasm)
   H+ [periplasm] + Potassium [periplasm] + Zinc [cytosol] → H+ [cytosol] + Potassium [cytosol] + Zinc [periplasm]
   Genes: BDLOJB_03728 or (BDLOJB_00013 and BDLOJB_04547)
   MetaNetX MNXR105279

125. Choline transport via ABC system (periplasm)
   ATP [cytosol] + Choline [periplasm] + H2O [cytosol] → ADP [cytosol] + Choline [cytosol] + H+ [cytosol] + Phosphate [cytosol]
   Genes: BDLOJB_04568
   Rhea 38715, 38716; MetaNetX MNXR96691

126. Choline transport via proton antiport (periplasm)
   Choline [cytosol] + H+ [periplasm] → Choline [periplasm] + H+ [cytosol]
   Genes: BDLOJB_03084

127. D-arabinose transport via proton symport (periplasm)
   D Arabinose [periplasm] + H+ [periplasm] → D Arabinose [cytosol] + H+ [cytosol]
   MetaNetX MNXR97148

128. D-arabinose transport via proton antiport (periplasm)
   D Arabinose [cytosol] + H+ [periplasm] → D Arabinose [periplasm] + H+ [cytosol]
   Genes: BDLOJB_00134
   MetaNetX MNXR97149

129. Glycine betaine transport via ABC system (periplasm)
   ATP [cytosol] + Glycine betaine [periplasm] + H2O [cytosol] → ADP [cytosol] + Glycine betaine [cytosol] + H+ [cytosol] + Phosphate [cytosol]
   Genes: BDLOJB_00577 or BDLOJB_04568
   Rhea 32783, 32784; MetaNetX MNXR100314

130. Glycine betaine transport via proton antiport (periplasm)
   Glycine betaine [cytosol] + H+ [periplasm] → Glycine betaine [periplasm] + H+ [cytosol]
   Genes: BDLOJB_03084

131. Guanosine transport in via proton symport (periplasm)
   Guanosine [periplasm] + H+ [periplasm] → Guanosine [cytosol] + H+ [cytosol]
   Genes: BDLOJB_05062
   MetaNetX MNXR100434

132. Guanosine transport out via proton antiport (periplasm)
   Guanosine [cytosol] + H+ [periplasm] → Guanosine [periplasm] + H+ [cytosol]
   Genes: BDLOJB_03890

133. Inosine transport in via proton symport (periplasm)
   H+ [periplasm] + Inosine [periplasm] → H+ [cytosol] + Inosine [cytosol]
   Genes: BDLOJB_05062
   Rhea 29963, 29964; MetaNetX MNXR100850

134. Inosine transport out via proton antiport (perisplasm)
   H+ [periplasm] + Inosine [cytosol] → H+ [cytosol] + Inosine [periplasm]
   Genes: BDLOJB_03890

135. Succinate transport via proton symport (2 H) (periplasm)
   2 H+ [periplasm] + Succinate [periplasm] → 2 H+ [cytosol] + Succinate [cytosol]
   Genes: BDLOJB_00706 or BDLOJB_03020
   Rhea 29303, 29304; MetaNetX MNXR104620

136. Succinate:D-tartrate antiporter (periplasm)
   Succinate [cytosol] + D-tartrate [periplasm] ⇌ Succinate [periplasm] + D-tartrate [cytosol]
   Rhea 34763, 34764; MetaNetX MNXR104642